superoxide radicals degradation in an organism or community that the file does not name
Subsystem of B_producta (DriesClose/Validation-PaRMMoSaHN), a genome-scale metabolic model of an organism or community that the file does not name. It holds 3 reactions and 1 gene.

- 2 H2O2 => 2 H2O + O2 in the cytosol. hydrogen-peroxide:hydrogen-peroxide oxidoreductase (EC 1.11.1.6, 1.11.1.21), encoded by OCPOBL_02500.
- H2O2 + Methanol => 2 H2O + Formaldehyde in the cytosol. methanol:hydrogen-peroxide oxidoreductase (EC 1.11.1.6, 1.11.1.21), encoded by OCPOBL_02500.
- 4 O2 + 2 3-Hydroxyanthranilate => 2 H+ + 2 H2O2 + Cinnavalininate + 2 O2- in the cytosol. Hydorogen-peroxide:hydrogen-peroxide oxidoreductase (EC 1.11.1.6, 1.11.1.21), encoded by OCPOBL_02500.